Tyrosine metabolism in Granulicella tundricola MP5ACTX9
Subsystem of Path2Models BMID000000141380, a genome-scale metabolic model of Granulicella tundricola MP5ACTX9. It holds 13 reactions and 9 genes.
The model assigns no subsystems; reactions are grouped by the KEGG pathway of their KEGG reaction, so a group may be only a fragment of its pathway. Arrows are two-way because the pipeline did not curate directions.

- 2 H(+) + succinate(2-) + NADPH <-> 4-oxobutanoate + H2O + NADP(+) in the intracellular. Succinate-semialdehyde:NADP+ oxidoreductase (EC 1.2.1.16, 1.2.1.79), encoded by AciX9_2876 or AciX9_4424.
- 2 H(+) + NADH(2-) + succinate(2-) <-> 4-oxobutanoate + H2O + NAD(+) in the intracellular. Succinate-semialdehyde:NAD+ oxidoreductase (EC 1.2.1.16, 1.2.1.24), encoded by AciX9_2876 or AciX9_4424.
- 3,4-dihydroxyphenylethyleneglycol + NAD(+) <-> H(+) + NADH(2-) + 3,4-dihydroxymandelaldehyde in the intracellular. 3,4-dihydroxyphenylethyleneglycol:NAD+ oxidoreductase (EC 1.1.1.1), encoded by AciX9_2541 or AciX9_3151 or AciX9_4423.
- H(+) + H2O + dioxygen + noradrenaline <-> H(+) + NH4(+) + 3,4-dihydroxymandelaldehyde + hydrogen peroxide in the intracellular. 4-[(1R)-2-Amino-1-hydroxyethyl]-1,2-benzenediol:oxygen oxidoreductase(deaminating)(flavin-containing) (EC 1.4.3.4), encoded by AciX9_2902.
- H2O + R-adrenaline + dioxygen <-> 3,4-dihydroxymandelaldehyde + hydrogen peroxide + methylammonium in the intracellular. 4-[(1R)-1-Hydroxy-2-(methylamino)ethyl]-1,2-benzenediol:oxygen oxidoreductase(deaminating)(flavin-containing) (EC 1.4.3.4), encoded by AciX9_2902.
- H(+) + H2O + dioxygen + Metanephrine <-> H(+) + 3-methoxy-4-hydroxyphenylglycolaldehyde + hydrogen peroxide + methylammonium in the intracellular. L-Metanephrine:oxygen oxidoreductase (deaminating) (flavin-containing) (EC 1.4.3.4), encoded by AciX9_2902.
- H2O + dioxygen + L-Normetanephrine <-> NH4(+) + 3-methoxy-4-hydroxyphenylglycolaldehyde + hydrogen peroxide in the intracellular. L-Normetanephrine:oxygen oxidoreductase (deaminating) (copper-containing) (EC 1.4.3.4), encoded by AciX9_2902.
- H2O + dopamine + dioxygen <-> 3,4-dihydroxyphenylacetaldehyde + NH4(+) + hydrogen peroxide in the intracellular. 4-(2-Aminoethyl)-1,2-benzenediol:oxygen oxidoreductase(deaminating)(flavin-containing) (EC 1.4.3.21, 1.4.3.4, 1.4.3.6, 1.4.9.2), encoded by AciX9_2902.
- H2O + 3-methoxytyramine + dioxygen <-> NH4(+) + hydrogen peroxide + (4-hydroxy-3-methoxyphenyl)acetaldehyde in the intracellular. 3-Methoxytyramine:oxygen oxidoreductase (deaminating) (copper-containing) (EC 1.4.3.4), encoded by AciX9_2902.
- H2O + dioxygen + tyramine <-> NH4(+) + hydrogen peroxide + (4-hydroxyphenyl)acetaldehyde in the intracellular. Tyramine:oxygen oxidoreductase(deaminating)(flavin-containing) (EC 1.4.3.21, 1.4.3.22, 1.4.3.4, 1.4.3.6, 1.4.9.2), encoded by AciX9_2902.
- H(+) + H2O + dioxygen + L-tyrosine zwitterion <-> H(+) + NH4(+) + 3-(4-hydroxyphenyl)pyruvate + hydrogen peroxide in the intracellular. L-Tyrosine:oxygen oxidoreductase (deaminating) (EC 1.4.3.2), encoded by AciX9_2835 or AciX9_2900 or AciX9_3064.
- 2-oxoglutarate + L-tyrosine zwitterion <-> 3-(4-hydroxyphenyl)pyruvate + L-glutamate in the intracellular. L-tyrosine:2-oxoglutarate aminotransferase (EC 2.6.1.1, 2.6.1.5, 2.6.1.57, 2.6.1.9), encoded by AciX9_2835 or AciX9_2900 or AciX9_3064.
- pyruvate + L-tyrosine zwitterion <-> 3-(4-hydroxyphenyl)pyruvate + L-alanine zwitterion in the intracellular. L-tyrosine:pyruvate aminotransferase (EC 2.6.1.58), encoded by AciX9_2835 or AciX9_2900 or AciX9_3064.